Model Exported from COBRA Toolbox (hongzhonglu/yeast_GEM_multi_omics_analysis): Sphingoglycolipid metabolism (part 2 of 2)
Organism: Saccharomyces cerevisiae S288C
170 reactions and 6 genes.

reaction | equation | compartment | EC | gene rule | PMID
r_3468: IPC synthase (PI (1-16:0, 2-16:1) ceramide-2 (C26)) | ceramide-2 (C26) + 1-phosphatidyl-1D-myo-inositol (1-16:0, 2-16:1) → inositol-P-ceramide B (C26) + diglyceride (1-16:0, 2-16:1) | cytoplasm | - | KEI1 [YDR367W] and AUR1 [YKL004W] | -
r_0752: MIPC synthase | GDP-alpha-D-mannose + inositol-P-ceramide B (C26) → GDP + H+ + mannosylinositol phosphorylceramide B (C26) | cytoplasm | - | (CSG2 [YBR036C] and CSH1 [YBR161W]) or (CSG2 [YBR036C] and SUR1 [YPL057C]) | -
r_3388: inositolphosphotransferase (PI (1-16:0, 2-16:1) MIPC-B (C26)) | mannosylinositol phosphorylceramide B (C26) + 1-phosphatidyl-1D-myo-inositol (1-16:0, 2-16:1) → inositol phosphomannosylinositol phosphoceramide B (C26) + diglyceride (1-16:0, 2-16:1) | cytoplasm | - | IPT1 [YDR072C] | -
r_3389: inositolphosphotransferase (PI (1-16:1, 2-16:1) MIPC-B (C26)) | mannosylinositol phosphorylceramide B (C26) + 1-phosphatidyl-1D-myo-inositol (1-16:1, 2-16:1) → inositol phosphomannosylinositol phosphoceramide B (C26) + diglyceride (1-16:1, 2-16:1) | cytoplasm | - | IPT1 [YDR072C] | -
r_3390: inositolphosphotransferase (PI (1-18:0, 2-16:1) MIPC-B (C26)) | mannosylinositol phosphorylceramide B (C26) + 1-phosphatidyl-1D-myo-inositol (1-18:0, 2-16:1) → inositol phosphomannosylinositol phosphoceramide B (C26) + diglyceride (1-18:0, 2-16:1) | cytoplasm | - | IPT1 [YDR072C] | -
r_3391: inositolphosphotransferase (PI (1-18:1, 2-16:1) MIPC-B (C26)) | mannosylinositol phosphorylceramide B (C26) + 1-phosphatidyl-1D-myo-inositol (1-18:1, 2-16:1) → inositol phosphomannosylinositol phosphoceramide B (C26) + diglyceride (1-18:1, 2-16:1) | cytoplasm | - | IPT1 [YDR072C] | -
r_3392: inositolphosphotransferase (PI (1-16:0, 2-18:1) MIPC-B (C26)) | mannosylinositol phosphorylceramide B (C26) + 1-phosphatidyl-1D-myo-inositol (1-16:0, 2-18:1) → inositol phosphomannosylinositol phosphoceramide B (C26) + diglyceride (1-16:0, 2-18:1) | cytoplasm | - | IPT1 [YDR072C] | -
r_3393: inositolphosphotransferase (PI (1-16:1, 2-18:1) MIPC-B (C26)) | mannosylinositol phosphorylceramide B (C26) + 1-phosphatidyl-1D-myo-inositol (1-16:1, 2-18:1) → inositol phosphomannosylinositol phosphoceramide B (C26) + diglyceride (1-16:1, 2-18:1) | cytoplasm | - | IPT1 [YDR072C] | -
r_3394: inositolphosphotransferase (PI (1-18:0, 2-18:1) MIPC-B (C26)) | mannosylinositol phosphorylceramide B (C26) + 1-phosphatidyl-1D-myo-inositol (1-18:0, 2-18:1) → inositol phosphomannosylinositol phosphoceramide B (C26) + diglyceride (1-18:0, 2-18:1) | cytoplasm | - | IPT1 [YDR072C] | -
r_3395: inositolphosphotransferase (PI (1-18:1, 2-18:1) MIPC-B (C26)) | mannosylinositol phosphorylceramide B (C26) + 1-phosphatidyl-1D-myo-inositol (1-18:1, 2-18:1) → inositol phosphomannosylinositol phosphoceramide B (C26) + diglyceride (1-18:1, 2-18:1) | cytoplasm | - | IPT1 [YDR072C] | -
r_3469: IPC synthase (PI (1-16:1, 2-16:1) ceramide-2 (C26)) | ceramide-2 (C26) + 1-phosphatidyl-1D-myo-inositol (1-16:1, 2-16:1) → inositol-P-ceramide B (C26) + diglyceride (1-16:1, 2-16:1) | cytoplasm | - | KEI1 [YDR367W] and AUR1 [YKL004W] | -
r_3470: IPC synthase (PI (1-18:0, 2-16:1) ceramide-2 (C26)) | ceramide-2 (C26) + 1-phosphatidyl-1D-myo-inositol (1-18:0, 2-16:1) → inositol-P-ceramide B (C26) + diglyceride (1-18:0, 2-16:1) | cytoplasm | - | KEI1 [YDR367W] and AUR1 [YKL004W] | -
r_3471: IPC synthase (PI (1-18:1, 2-16:1) ceramide-2 (C26)) | ceramide-2 (C26) + 1-phosphatidyl-1D-myo-inositol (1-18:1, 2-16:1) → inositol-P-ceramide B (C26) + diglyceride (1-18:1, 2-16:1) | cytoplasm | - | KEI1 [YDR367W] and AUR1 [YKL004W] | -
r_3472: IPC synthase (PI (1-16:0, 2-18:1) ceramide-2 (C26)) | ceramide-2 (C26) + 1-phosphatidyl-1D-myo-inositol (1-16:0, 2-18:1) → inositol-P-ceramide B (C26) + diglyceride (1-16:0, 2-18:1) | cytoplasm | - | KEI1 [YDR367W] and AUR1 [YKL004W] | -
r_3473: IPC synthase (PI (1-16:1, 2-18:1) ceramide-2 (C26)) | ceramide-2 (C26) + 1-phosphatidyl-1D-myo-inositol (1-16:1, 2-18:1) → inositol-P-ceramide B (C26) + diglyceride (1-16:1, 2-18:1) | cytoplasm | - | KEI1 [YDR367W] and AUR1 [YKL004W] | -
r_3474: IPC synthase (PI (1-18:0, 2-18:1) ceramide-2 (C26)) | ceramide-2 (C26) + 1-phosphatidyl-1D-myo-inositol (1-18:0, 2-18:1) → inositol-P-ceramide B (C26) + diglyceride (1-18:0, 2-18:1) | cytoplasm | - | KEI1 [YDR367W] and AUR1 [YKL004W] | -
r_3475: IPC synthase (PI (1-18:1, 2-18:1) ceramide-2 (C26)) | ceramide-2 (C26) + 1-phosphatidyl-1D-myo-inositol (1-18:1, 2-18:1) → inositol-P-ceramide B (C26) + diglyceride (1-18:1, 2-18:1) | cytoplasm | - | KEI1 [YDR367W] and AUR1 [YKL004W] | -
r_3476: IPC synthase (PI (1-16:0, 2-16:1) ceramide-3 (C24)) | ceramide-3 (C24) + 1-phosphatidyl-1D-myo-inositol (1-16:0, 2-16:1) → inositol-P-ceramide C (C24) + diglyceride (1-16:0, 2-16:1) | cytoplasm | - | KEI1 [YDR367W] and AUR1 [YKL004W] | -
r_0753: MIPC synthase | GDP-alpha-D-mannose + inositol-P-ceramide C (C24) → GDP + H+ + mannosylinositol phosphorylceramide C (C24) | cytoplasm | - | (CSG2 [YBR036C] and CSH1 [YBR161W]) or (CSG2 [YBR036C] and SUR1 [YPL057C]) | -
r_3396: inositolphosphotransferase (PI (1-16:0, 2-16:1) MIPC-C (C24)) | mannosylinositol phosphorylceramide C (C24) + 1-phosphatidyl-1D-myo-inositol (1-16:0, 2-16:1) → inositol phosphomannosylinositol phosphoceramide C (C24) + diglyceride (1-16:0, 2-16:1) | cytoplasm | - | IPT1 [YDR072C] | -
r_3397: inositolphosphotransferase (PI (1-16:1, 2-16:1) MIPC-C (C24)) | mannosylinositol phosphorylceramide C (C24) + 1-phosphatidyl-1D-myo-inositol (1-16:1, 2-16:1) → inositol phosphomannosylinositol phosphoceramide C (C24) + diglyceride (1-16:1, 2-16:1) | cytoplasm | - | IPT1 [YDR072C] | -
r_3398: inositolphosphotransferase (PI (1-18:0, 2-16:1) MIPC-C (C24)) | mannosylinositol phosphorylceramide C (C24) + 1-phosphatidyl-1D-myo-inositol (1-18:0, 2-16:1) → inositol phosphomannosylinositol phosphoceramide C (C24) + diglyceride (1-18:0, 2-16:1) | cytoplasm | - | IPT1 [YDR072C] | -
r_3399: inositolphosphotransferase (PI (1-18:1, 2-16:1) MIPC-C (C24)) | mannosylinositol phosphorylceramide C (C24) + 1-phosphatidyl-1D-myo-inositol (1-18:1, 2-16:1) → inositol phosphomannosylinositol phosphoceramide C (C24) + diglyceride (1-18:1, 2-16:1) | cytoplasm | - | IPT1 [YDR072C] | -
r_3400: inositolphosphotransferase (PI (1-16:0, 2-18:1) MIPC-C (C24)) | mannosylinositol phosphorylceramide C (C24) + 1-phosphatidyl-1D-myo-inositol (1-16:0, 2-18:1) → inositol phosphomannosylinositol phosphoceramide C (C24) + diglyceride (1-16:0, 2-18:1) | cytoplasm | - | IPT1 [YDR072C] | -
r_3401: inositolphosphotransferase (PI (1-16:1, 2-18:1) MIPC-C (C24)) | mannosylinositol phosphorylceramide C (C24) + 1-phosphatidyl-1D-myo-inositol (1-16:1, 2-18:1) → inositol phosphomannosylinositol phosphoceramide C (C24) + diglyceride (1-16:1, 2-18:1) | cytoplasm | - | IPT1 [YDR072C] | -
r_3402: inositolphosphotransferase (PI (1-18:0, 2-18:1) MIPC-C (C24)) | mannosylinositol phosphorylceramide C (C24) + 1-phosphatidyl-1D-myo-inositol (1-18:0, 2-18:1) → inositol phosphomannosylinositol phosphoceramide C (C24) + diglyceride (1-18:0, 2-18:1) | cytoplasm | - | IPT1 [YDR072C] | -
r_3403: inositolphosphotransferase (PI (1-18:1, 2-18:1) MIPC-C (C24)) | mannosylinositol phosphorylceramide C (C24) + 1-phosphatidyl-1D-myo-inositol (1-18:1, 2-18:1) → inositol phosphomannosylinositol phosphoceramide C (C24) + diglyceride (1-18:1, 2-18:1) | cytoplasm | - | IPT1 [YDR072C] | -
r_3477: IPC synthase (PI (1-16:1, 2-16:1) ceramide-3 (C24)) | ceramide-3 (C24) + 1-phosphatidyl-1D-myo-inositol (1-16:1, 2-16:1) → inositol-P-ceramide C (C24) + diglyceride (1-16:1, 2-16:1) | cytoplasm | - | KEI1 [YDR367W] and AUR1 [YKL004W] | -
r_3478: IPC synthase (PI (1-18:0, 2-16:1) ceramide-3 (C24)) | ceramide-3 (C24) + 1-phosphatidyl-1D-myo-inositol (1-18:0, 2-16:1) → inositol-P-ceramide C (C24) + diglyceride (1-18:0, 2-16:1) | cytoplasm | - | KEI1 [YDR367W] and AUR1 [YKL004W] | -
r_3479: IPC synthase (PI (1-18:1, 2-16:1) ceramide-3 (C24)) | ceramide-3 (C24) + 1-phosphatidyl-1D-myo-inositol (1-18:1, 2-16:1) → inositol-P-ceramide C (C24) + diglyceride (1-18:1, 2-16:1) | cytoplasm | - | KEI1 [YDR367W] and AUR1 [YKL004W] | -
r_3480: IPC synthase (PI (1-16:0, 2-18:1) ceramide-3 (C24)) | ceramide-3 (C24) + 1-phosphatidyl-1D-myo-inositol (1-16:0, 2-18:1) → inositol-P-ceramide C (C24) + diglyceride (1-16:0, 2-18:1) | cytoplasm | - | KEI1 [YDR367W] and AUR1 [YKL004W] | -
r_3481: IPC synthase (PI (1-16:1, 2-18:1) ceramide-3 (C24)) | ceramide-3 (C24) + 1-phosphatidyl-1D-myo-inositol (1-16:1, 2-18:1) → inositol-P-ceramide C (C24) + diglyceride (1-16:1, 2-18:1) | cytoplasm | - | KEI1 [YDR367W] and AUR1 [YKL004W] | -
r_3482: IPC synthase (PI (1-18:0, 2-18:1) ceramide-3 (C24)) | ceramide-3 (C24) + 1-phosphatidyl-1D-myo-inositol (1-18:0, 2-18:1) → inositol-P-ceramide C (C24) + diglyceride (1-18:0, 2-18:1) | cytoplasm | - | KEI1 [YDR367W] and AUR1 [YKL004W] | -
r_3483: IPC synthase (PI (1-18:1, 2-18:1) ceramide-3 (C24)) | ceramide-3 (C24) + 1-phosphatidyl-1D-myo-inositol (1-18:1, 2-18:1) → inositol-P-ceramide C (C24) + diglyceride (1-18:1, 2-18:1) | cytoplasm | - | KEI1 [YDR367W] and AUR1 [YKL004W] | -
r_3484: IPC synthase (PI (1-16:0, 2-16:1) ceramide-3 (C26)) | ceramide-3 (C26) + 1-phosphatidyl-1D-myo-inositol (1-16:0, 2-16:1) → inositol-P-ceramide C (C26) + diglyceride (1-16:0, 2-16:1) | cytoplasm | - | KEI1 [YDR367W] and AUR1 [YKL004W] | -
r_0754: MIPC synthase | GDP-alpha-D-mannose + inositol-P-ceramide C (C26) → GDP + H+ + mannosylinositol phosphorylceramide C (C26) | cytoplasm | - | (CSG2 [YBR036C] and CSH1 [YBR161W]) or (CSG2 [YBR036C] and SUR1 [YPL057C]) | -
r_3404: inositolphosphotransferase (PI (1-16:0, 2-16:1) MIPC-C (C26)) | mannosylinositol phosphorylceramide C (C26) + 1-phosphatidyl-1D-myo-inositol (1-16:0, 2-16:1) → inositol phosphomannosylinositol phosphoceramide C (C26) + diglyceride (1-16:0, 2-16:1) | cytoplasm | - | IPT1 [YDR072C] | -
r_3405: inositolphosphotransferase (PI (1-16:1, 2-16:1) MIPC-C (C26)) | mannosylinositol phosphorylceramide C (C26) + 1-phosphatidyl-1D-myo-inositol (1-16:1, 2-16:1) → inositol phosphomannosylinositol phosphoceramide C (C26) + diglyceride (1-16:1, 2-16:1) | cytoplasm | - | IPT1 [YDR072C] | -
r_3406: inositolphosphotransferase (PI (1-18:0, 2-16:1) MIPC-C (C26)) | mannosylinositol phosphorylceramide C (C26) + 1-phosphatidyl-1D-myo-inositol (1-18:0, 2-16:1) → inositol phosphomannosylinositol phosphoceramide C (C26) + diglyceride (1-18:0, 2-16:1) | cytoplasm | - | IPT1 [YDR072C] | -
r_3407: inositolphosphotransferase (PI (1-18:1, 2-16:1) MIPC-C (C26)) | mannosylinositol phosphorylceramide C (C26) + 1-phosphatidyl-1D-myo-inositol (1-18:1, 2-16:1) → inositol phosphomannosylinositol phosphoceramide C (C26) + diglyceride (1-18:1, 2-16:1) | cytoplasm | - | IPT1 [YDR072C] | -
r_3408: inositolphosphotransferase (PI (1-16:0, 2-18:1) MIPC-C (C26)) | mannosylinositol phosphorylceramide C (C26) + 1-phosphatidyl-1D-myo-inositol (1-16:0, 2-18:1) → inositol phosphomannosylinositol phosphoceramide C (C26) + diglyceride (1-16:0, 2-18:1) | cytoplasm | - | IPT1 [YDR072C] | -
r_3409: inositolphosphotransferase (PI (1-16:1, 2-18:1) MIPC-C (C26)) | mannosylinositol phosphorylceramide C (C26) + 1-phosphatidyl-1D-myo-inositol (1-16:1, 2-18:1) → inositol phosphomannosylinositol phosphoceramide C (C26) + diglyceride (1-16:1, 2-18:1) | cytoplasm | - | IPT1 [YDR072C] | -
r_3410: inositolphosphotransferase (PI (1-18:0, 2-18:1) MIPC-C (C26)) | mannosylinositol phosphorylceramide C (C26) + 1-phosphatidyl-1D-myo-inositol (1-18:0, 2-18:1) → inositol phosphomannosylinositol phosphoceramide C (C26) + diglyceride (1-18:0, 2-18:1) | cytoplasm | - | IPT1 [YDR072C] | -
r_3411: inositolphosphotransferase (PI (1-18:1, 2-18:1) MIPC-C (C26)) | mannosylinositol phosphorylceramide C (C26) + 1-phosphatidyl-1D-myo-inositol (1-18:1, 2-18:1) → inositol phosphomannosylinositol phosphoceramide C (C26) + diglyceride (1-18:1, 2-18:1) | cytoplasm | - | IPT1 [YDR072C] | -
r_3485: IPC synthase (PI (1-16:1, 2-16:1) ceramide-3 (C26)) | ceramide-3 (C26) + 1-phosphatidyl-1D-myo-inositol (1-16:1, 2-16:1) → inositol-P-ceramide C (C26) + diglyceride (1-16:1, 2-16:1) | cytoplasm | - | KEI1 [YDR367W] and AUR1 [YKL004W] | -
r_3486: IPC synthase (PI (1-18:0, 2-16:1) ceramide-3 (C26)) | ceramide-3 (C26) + 1-phosphatidyl-1D-myo-inositol (1-18:0, 2-16:1) → inositol-P-ceramide C (C26) + diglyceride (1-18:0, 2-16:1) | cytoplasm | - | KEI1 [YDR367W] and AUR1 [YKL004W] | -
r_3487: IPC synthase (PI (1-18:1, 2-16:1) ceramide-3 (C26)) | ceramide-3 (C26) + 1-phosphatidyl-1D-myo-inositol (1-18:1, 2-16:1) → inositol-P-ceramide C (C26) + diglyceride (1-18:1, 2-16:1) | cytoplasm | - | KEI1 [YDR367W] and AUR1 [YKL004W] | -
r_3488: IPC synthase (PI (1-16:0, 2-18:1) ceramide-3 (C26)) | ceramide-3 (C26) + 1-phosphatidyl-1D-myo-inositol (1-16:0, 2-18:1) → inositol-P-ceramide C (C26) + diglyceride (1-16:0, 2-18:1) | cytoplasm | - | KEI1 [YDR367W] and AUR1 [YKL004W] | -
r_3489: IPC synthase (PI (1-16:1, 2-18:1) ceramide-3 (C26)) | ceramide-3 (C26) + 1-phosphatidyl-1D-myo-inositol (1-16:1, 2-18:1) → inositol-P-ceramide C (C26) + diglyceride (1-16:1, 2-18:1) | cytoplasm | - | KEI1 [YDR367W] and AUR1 [YKL004W] | -
r_3490: IPC synthase (PI (1-18:0, 2-18:1) ceramide-3 (C26)) | ceramide-3 (C26) + 1-phosphatidyl-1D-myo-inositol (1-18:0, 2-18:1) → inositol-P-ceramide C (C26) + diglyceride (1-18:0, 2-18:1) | cytoplasm | - | KEI1 [YDR367W] and AUR1 [YKL004W] | -
r_3491: IPC synthase (PI (1-18:1, 2-18:1) ceramide-3 (C26)) | ceramide-3 (C26) + 1-phosphatidyl-1D-myo-inositol (1-18:1, 2-18:1) → inositol-P-ceramide C (C26) + diglyceride (1-18:1, 2-18:1) | cytoplasm | - | KEI1 [YDR367W] and AUR1 [YKL004W] | -
r_3492: IPC synthase (PI (1-16:0, 2-16:1) ceramide-4 (C24)) | ceramide-4 (C24) + 1-phosphatidyl-1D-myo-inositol (1-16:0, 2-16:1) → inositol-P-ceramide D (C24) + diglyceride (1-16:0, 2-16:1) | cytoplasm | - | KEI1 [YDR367W] and AUR1 [YKL004W] | -
r_0755: MIPC synthase | GDP-alpha-D-mannose + inositol-P-ceramide D (C24) → GDP + H+ + mannosylinositol phosphorylceramide D (C24) | cytoplasm | - | (CSG2 [YBR036C] and CSH1 [YBR161W]) or (CSG2 [YBR036C] and SUR1 [YPL057C]) | -
r_3412: inositolphosphotransferase (PI (1-16:0, 2-16:1) MIPC-D (C24)) | mannosylinositol phosphorylceramide D (C24) + 1-phosphatidyl-1D-myo-inositol (1-16:0, 2-16:1) → inositol phosphomannosylinositol phosphoceramide D (C24) + diglyceride (1-16:0, 2-16:1) | cytoplasm | - | IPT1 [YDR072C] | -
r_3413: inositolphosphotransferase (PI (1-16:1, 2-16:1) MIPC-D (C24)) | mannosylinositol phosphorylceramide D (C24) + 1-phosphatidyl-1D-myo-inositol (1-16:1, 2-16:1) → inositol phosphomannosylinositol phosphoceramide D (C24) + diglyceride (1-16:1, 2-16:1) | cytoplasm | - | IPT1 [YDR072C] | -
r_3414: inositolphosphotransferase (PI (1-18:0, 2-16:1) MIPC-D (C24)) | mannosylinositol phosphorylceramide D (C24) + 1-phosphatidyl-1D-myo-inositol (1-18:0, 2-16:1) → inositol phosphomannosylinositol phosphoceramide D (C24) + diglyceride (1-18:0, 2-16:1) | cytoplasm | - | IPT1 [YDR072C] | -
r_3415: inositolphosphotransferase (PI (1-18:1, 2-16:1) MIPC-D (C24)) | mannosylinositol phosphorylceramide D (C24) + 1-phosphatidyl-1D-myo-inositol (1-18:1, 2-16:1) → inositol phosphomannosylinositol phosphoceramide D (C24) + diglyceride (1-18:1, 2-16:1) | cytoplasm | - | IPT1 [YDR072C] | -
r_3416: inositolphosphotransferase (PI (1-16:0, 2-18:1) MIPC-D (C24)) | mannosylinositol phosphorylceramide D (C24) + 1-phosphatidyl-1D-myo-inositol (1-16:0, 2-18:1) → inositol phosphomannosylinositol phosphoceramide D (C24) + diglyceride (1-16:0, 2-18:1) | cytoplasm | - | IPT1 [YDR072C] | -
r_3417: inositolphosphotransferase (PI (1-16:1, 2-18:1) MIPC-D (C24)) | mannosylinositol phosphorylceramide D (C24) + 1-phosphatidyl-1D-myo-inositol (1-16:1, 2-18:1) → inositol phosphomannosylinositol phosphoceramide D (C24) + diglyceride (1-16:1, 2-18:1) | cytoplasm | - | IPT1 [YDR072C] | -
r_3418: inositolphosphotransferase (PI (1-18:0, 2-18:1) MIPC-D (C24)) | mannosylinositol phosphorylceramide D (C24) + 1-phosphatidyl-1D-myo-inositol (1-18:0, 2-18:1) → inositol phosphomannosylinositol phosphoceramide D (C24) + diglyceride (1-18:0, 2-18:1) | cytoplasm | - | IPT1 [YDR072C] | -
r_3419: inositolphosphotransferase (PI (1-18:1, 2-18:1) MIPC-D (C24)) | mannosylinositol phosphorylceramide D (C24) + 1-phosphatidyl-1D-myo-inositol (1-18:1, 2-18:1) → inositol phosphomannosylinositol phosphoceramide D (C24) + diglyceride (1-18:1, 2-18:1) | cytoplasm | - | IPT1 [YDR072C] | -
r_3493: IPC synthase (PI (1-16:1, 2-16:1) ceramide-4 (C24)) | ceramide-4 (C24) + 1-phosphatidyl-1D-myo-inositol (1-16:1, 2-16:1) → inositol-P-ceramide D (C24) + diglyceride (1-16:1, 2-16:1) | cytoplasm | - | KEI1 [YDR367W] and AUR1 [YKL004W] | -
r_3494: IPC synthase (PI (1-18:0, 2-16:1) ceramide-4 (C24)) | ceramide-4 (C24) + 1-phosphatidyl-1D-myo-inositol (1-18:0, 2-16:1) → inositol-P-ceramide D (C24) + diglyceride (1-18:0, 2-16:1) | cytoplasm | - | KEI1 [YDR367W] and AUR1 [YKL004W] | -
r_3495: IPC synthase (PI (1-18:1, 2-16:1) ceramide-4 (C24)) | ceramide-4 (C24) + 1-phosphatidyl-1D-myo-inositol (1-18:1, 2-16:1) → inositol-P-ceramide D (C24) + diglyceride (1-18:1, 2-16:1) | cytoplasm | - | KEI1 [YDR367W] and AUR1 [YKL004W] | -
r_3496: IPC synthase (PI (1-16:0, 2-18:1) ceramide-4 (C24)) | ceramide-4 (C24) + 1-phosphatidyl-1D-myo-inositol (1-16:0, 2-18:1) → inositol-P-ceramide D (C24) + diglyceride (1-16:0, 2-18:1) | cytoplasm | - | KEI1 [YDR367W] and AUR1 [YKL004W] | -
r_3497: IPC synthase (PI (1-16:1, 2-18:1) ceramide-4 (C24)) | ceramide-4 (C24) + 1-phosphatidyl-1D-myo-inositol (1-16:1, 2-18:1) → inositol-P-ceramide D (C24) + diglyceride (1-16:1, 2-18:1) | cytoplasm | - | KEI1 [YDR367W] and AUR1 [YKL004W] | -
r_3498: IPC synthase (PI (1-18:0, 2-18:1) ceramide-4 (C24)) | ceramide-4 (C24) + 1-phosphatidyl-1D-myo-inositol (1-18:0, 2-18:1) → inositol-P-ceramide D (C24) + diglyceride (1-18:0, 2-18:1) | cytoplasm | - | KEI1 [YDR367W] and AUR1 [YKL004W] | -
r_3499: IPC synthase (PI (1-18:1, 2-18:1) ceramide-4 (C24)) | ceramide-4 (C24) + 1-phosphatidyl-1D-myo-inositol (1-18:1, 2-18:1) → inositol-P-ceramide D (C24) + diglyceride (1-18:1, 2-18:1) | cytoplasm | - | KEI1 [YDR367W] and AUR1 [YKL004W] | -
r_3500: IPC synthase (PI (1-16:0, 2-16:1) ceramide-4 (C26)) | ceramide-4 (C26) + 1-phosphatidyl-1D-myo-inositol (1-16:0, 2-16:1) → inositol-P-ceramide D (C26) + diglyceride (1-16:0, 2-16:1) | cytoplasm | - | KEI1 [YDR367W] and AUR1 [YKL004W] | -
r_0756: MIPC synthase | GDP-alpha-D-mannose + inositol-P-ceramide D (C26) → GDP + H+ + mannosylinositol phosphorylceramide D (C26) | cytoplasm | - | (CSG2 [YBR036C] and CSH1 [YBR161W]) or (CSG2 [YBR036C] and SUR1 [YPL057C]) | -
r_3420: inositolphosphotransferase (PI (1-16:0, 2-16:1) MIPC-D (C26)) | mannosylinositol phosphorylceramide D (C26) + 1-phosphatidyl-1D-myo-inositol (1-16:0, 2-16:1) → inositol phosphomannosylinositol phosphoceramide D (C26) + diglyceride (1-16:0, 2-16:1) | cytoplasm | - | IPT1 [YDR072C] | -
r_3421: inositolphosphotransferase (PI (1-16:1, 2-16:1) MIPC-D (C26)) | mannosylinositol phosphorylceramide D (C26) + 1-phosphatidyl-1D-myo-inositol (1-16:1, 2-16:1) → inositol phosphomannosylinositol phosphoceramide D (C26) + diglyceride (1-16:1, 2-16:1) | cytoplasm | - | IPT1 [YDR072C] | -
r_3422: inositolphosphotransferase (PI (1-18:0, 2-16:1) MIPC-D (C26)) | mannosylinositol phosphorylceramide D (C26) + 1-phosphatidyl-1D-myo-inositol (1-18:0, 2-16:1) → inositol phosphomannosylinositol phosphoceramide D (C26) + diglyceride (1-18:0, 2-16:1) | cytoplasm | - | IPT1 [YDR072C] | -
r_3423: inositolphosphotransferase (PI (1-18:1, 2-16:1) MIPC-D (C26)) | mannosylinositol phosphorylceramide D (C26) + 1-phosphatidyl-1D-myo-inositol (1-18:1, 2-16:1) → inositol phosphomannosylinositol phosphoceramide D (C26) + diglyceride (1-18:1, 2-16:1) | cytoplasm | - | IPT1 [YDR072C] | -
r_3424: inositolphosphotransferase (PI (1-16:0, 2-18:1) MIPC-D (C26)) | mannosylinositol phosphorylceramide D (C26) + 1-phosphatidyl-1D-myo-inositol (1-16:0, 2-18:1) → inositol phosphomannosylinositol phosphoceramide D (C26) + diglyceride (1-16:0, 2-18:1) | cytoplasm | - | IPT1 [YDR072C] | -
r_3425: inositolphosphotransferase (PI (1-16:1, 2-18:1) MIPC-D (C26)) | mannosylinositol phosphorylceramide D (C26) + 1-phosphatidyl-1D-myo-inositol (1-16:1, 2-18:1) → inositol phosphomannosylinositol phosphoceramide D (C26) + diglyceride (1-16:1, 2-18:1) | cytoplasm | - | IPT1 [YDR072C] | -
r_3426: inositolphosphotransferase (PI (1-18:0, 2-18:1) MIPC-D (C26)) | mannosylinositol phosphorylceramide D (C26) + 1-phosphatidyl-1D-myo-inositol (1-18:0, 2-18:1) → inositol phosphomannosylinositol phosphoceramide D (C26) + diglyceride (1-18:0, 2-18:1) | cytoplasm | - | IPT1 [YDR072C] | -
r_3427: inositolphosphotransferase (PI (1-18:1, 2-18:1) MIPC-D (C26)) | mannosylinositol phosphorylceramide D (C26) + 1-phosphatidyl-1D-myo-inositol (1-18:1, 2-18:1) → inositol phosphomannosylinositol phosphoceramide D (C26) + diglyceride (1-18:1, 2-18:1) | cytoplasm | - | IPT1 [YDR072C] | -
r_3501: IPC synthase (PI (1-16:1, 2-16:1) ceramide-4 (C26)) | ceramide-4 (C26) + 1-phosphatidyl-1D-myo-inositol (1-16:1, 2-16:1) → inositol-P-ceramide D (C26) + diglyceride (1-16:1, 2-16:1) | cytoplasm | - | KEI1 [YDR367W] and AUR1 [YKL004W] | -
r_3502: IPC synthase (PI (1-18:0, 2-16:1) ceramide-4 (C26)) | ceramide-4 (C26) + 1-phosphatidyl-1D-myo-inositol (1-18:0, 2-16:1) → inositol-P-ceramide D (C26) + diglyceride (1-18:0, 2-16:1) | cytoplasm | - | KEI1 [YDR367W] and AUR1 [YKL004W] | -
r_3503: IPC synthase (PI (1-18:1, 2-16:1) ceramide-4 (C26)) | ceramide-4 (C26) + 1-phosphatidyl-1D-myo-inositol (1-18:1, 2-16:1) → inositol-P-ceramide D (C26) + diglyceride (1-18:1, 2-16:1) | cytoplasm | - | KEI1 [YDR367W] and AUR1 [YKL004W] | -
r_3504: IPC synthase (PI (1-16:0, 2-18:1) ceramide-4 (C26)) | ceramide-4 (C26) + 1-phosphatidyl-1D-myo-inositol (1-16:0, 2-18:1) → inositol-P-ceramide D (C26) + diglyceride (1-16:0, 2-18:1) | cytoplasm | - | KEI1 [YDR367W] and AUR1 [YKL004W] | -
r_3505: IPC synthase (PI (1-16:1, 2-18:1) ceramide-4 (C26)) | ceramide-4 (C26) + 1-phosphatidyl-1D-myo-inositol (1-16:1, 2-18:1) → inositol-P-ceramide D (C26) + diglyceride (1-16:1, 2-18:1) | cytoplasm | - | KEI1 [YDR367W] and AUR1 [YKL004W] | -
r_3506: IPC synthase (PI (1-18:0, 2-18:1) ceramide-4 (C26)) | ceramide-4 (C26) + 1-phosphatidyl-1D-myo-inositol (1-18:0, 2-18:1) → inositol-P-ceramide D (C26) + diglyceride (1-18:0, 2-18:1) | cytoplasm | - | KEI1 [YDR367W] and AUR1 [YKL004W] | -
r_3507: IPC synthase (PI (1-18:1, 2-18:1) ceramide-4 (C26)) | ceramide-4 (C26) + 1-phosphatidyl-1D-myo-inositol (1-18:1, 2-18:1) → inositol-P-ceramide D (C26) + diglyceride (1-18:1, 2-18:1) | cytoplasm | - | KEI1 [YDR367W] and AUR1 [YKL004W] | -